Benzoate degradation - Paenibacillus polymyxa SQR-21
KEGG pathway ppq00362
Organism: Paenibacillus polymyxa SQR-21 (Prokaryotes > Bacteria > Bacilli > Paenibacillus)
Derived from the reference map by orthology, which does not show that the pathway is active here.
Class: Metabolism > Xenobiotics biodegradation and metabolism

## Reactions
- Cyclohexane-1-carboxylate => trans-4-Hydroxycyclohexanecarboxylate. Cyclohexane-1-carboxylate + 2 Reduced ferredoxin + Oxygen + 2 H+ <=> trans-4-Hydroxycyclohexanecarboxylate + 2 Oxidized ferredoxin + H2O (R13327, EC 1.14.15.40). Catalysed by ferredoxin, 2Fe-2S: PPSQR21_029190.
- Catechol => 2-Hydroxymuconate semialdehyde. Catechol + Oxygen <=> 2-Hydroxymuconate semialdehyde (R00816, EC 1.13.11.2). Catalysed by catechol 2,3-dioxygenase: PPSQR21_025980.
- 2-Carboxy-2,5-dihydro-5-oxofuran-2-acetate <=> 2-Oxo-2,3-dihydrofuran-5-acetate. 2-Carboxy-2,5-dihydro-5-oxofuran-2-acetate <=> 2-Oxo-2,3-dihydrofuran-5-acetate + CO2 (R03470, EC 4.1.1.44). Catalysed by 4-carboxymuconolactone decarboxylase: PPSQR21_017090.
- (S)-3-Hydroxybutanoyl-CoA => Acetoacetyl-CoA. (S)-3-Hydroxybutanoyl-CoA + NADP+ <=> Acetoacetyl-CoA + NADPH + H+ (R01976, EC 1.1.1.157). Catalysed by 3-hydroxybutyryl-CoA dehydrogenase: fadB (PPSQR21_028630).
- Acetoacetyl-CoA => Acetyl-CoA. 2 Acetyl-CoA <=> CoA + Acetoacetyl-CoA (R00238, EC 2.3.1.9). Catalysed by acetyl-CoA C-acetyltransferase: paaJ (PPSQR21_012360).
- 3-Sulfocatechol => 2-Hydroxymuconate. 3-Sulfocatechol + Oxygen + H2O <=> 2-Hydroxymuconate + Sulfite (R07795, EC 1.13.11.2). Catalysed by catechol 2,3-dioxygenase: PPSQR21_025980.
